modelPP_Insulin (edkerk/pcSecYeastSpecies): Reactions with no subsystem (part 20 of 115)
Organism: Komagataella phaffii GS115
18082 reactions and 849 genes.

3814. PAS_c121_0002_M8_GNG_G4 Mature
   PAS_c121_0002_M8_GNG_G4 → PAS_c121_0002_M8_GNG_G4_mature  (Golgi)

3815. PAS c121 0002 M8 GLNG Golgi N linked glycosylation II sec Mnn2pB complex
   0.2 GDP-D-mannose + PAS_c121_0002_M8_GNG_G3 → 0.2 GDP + PAS_c121_0002_M8_GNG_G4  (Golgi)

3816. PAS c121 0002 M8 GLNG Golgi N linked glycosylation II sec Mnn2pC complex
   0.2 GDP-D-mannose + PAS_c121_0002_M8_GNG_G3 → 0.2 GDP + PAS_c121_0002_M8_GNG_G4  (Golgi)

3817. PAS chr1-1 0002 ERAD misfold sec Kar2p complex
   22 ATP + 22 H2O + PAS_chr1-1_0002 → 22 ADP + 22 Phosphate + 22 H+ + PAS_chr1-1_0002_misf  (endoplasmic reticulum)

3818. PAS_chr1-1_0002_ERAD2B
   PAS_chr1-1_0002_misf → PAS_chr1-1_0002_misf_G1  (endoplasmic reticulum)

3819. PAS_chr1-1_0002_ER no real function3
   PAS_chr1-1_0002_misf_G1 → PAS_chr1-1_0002_misf_G2  (endoplasmic reticulum)

3820. PAS_chr1-1_0002_ER no real function4
   PAS_chr1-1_0002_misf_G2 → PAS_chr1-1_0002_misf_G3  (endoplasmic reticulum)

3821. PAS chr1-1 0002 GPImisfoldII
   PAS_chr1-1_0002_misf_G3 → PAS_chr1-1_0002_misf_G4  (endoplasmic reticulum)

3822. PAS_chr1-1_0002_Survaliancecplx formation of misfoled protein_Yos9p_Hrd3p_Hrd1p_Usa1p_Der1p
   PAS_chr1-1_0002_misf_G4 → PAS_chr1-1_0002_misf_G5  (endoplasmic reticulum)

3823. PAS_chr1-1_0002_cycle_accumulation
   PAS_chr1-1_0002_misf → PAS_chr1-1_0002_misf2  (endoplasmic reticulum)

3824. PAS chr1-1 0002 cycle accumulation sec acc kar2p complex
   220 ATP + 220 H2O + PAS_chr1-1_0002_misf2 → 220 ADP + 220 Phosphate + 220 H+ + PAS_chr1-1_0002_misfolding_acc  (endoplasmic reticulum)

3825. PAS chr1-1 0002 ERAD sec Dsk2p Rad23p Uba1p complex
   PAS_chr1-1_0002_misf_G6 → PAS_chr1-1_0002_misfolding  (cytoplasm)

3826. PAS_chr1-1_0002_degradation_misfolding_c
   PAS_chr1-1_0002_misfolding → PAS_chr1-1_0002_subunit  (cytoplasm)

3827. r_PAS_chr1-1_0002_subunit_degradation
   1164 H2O + 1164 ATP + PAS_chr1-1_0002_subunit → 1164 H+ + 1164 Phosphate + 25 L-Glutamine + 62 L-Glutamate + 1164 ADP + 23 L-Methionine + 51 L-Serine + 87 L-Alanine + 53 L-Aspartate + 70 Glycine + 24 L-Asparagine + 35 L-Arginine + 14 L-Tryptophan + 39 L-Phenylalanine + 46 L-Lysine + 21 L-Tyrosine + 53 L-Threonine + 10 L-Cysteine + 86 L-Leucine + 15 L-Histidine + 80 L-Valine + 37 L-Proline + 66 L-Isoleucine  (cytoplasm)

3828. PAS_chr1-1_0002_COPII_TransM_ERGL1B_sec_Sec12p_Sar1p_Sec23p_Sec24p_Bet1p_Bos1p_complex Pre budding complex forming for soluble proteins
   H2O + GTP + PAS_chr1-1_0002 → Phosphate + H+ + GDP + PAS_chr1-1_0002_COP_coated  (endoplasmic reticulum)

3829. PAS_chr1-1_0002_COPII_TransM_ERGL1B_sec_Sec12p_Sar1p_Shl23p_Lst1p_Bet1p_Bos1p_complex Pre budding complex forming for soluble proteins
   H2O + GTP + PAS_chr1-1_0002 → Phosphate + H+ + GDP + PAS_chr1-1_0002_COP_coated  (endoplasmic reticulum)

3830. PAS_chr1-1_0002 Mature
   PAS_chr1-1_0002 → PAS_chr1-1_0002_mature  (Golgi)

3831. PAS_chr1-1_0009_degradation_misfolding_c
   PAS_chr1-1_0009_misfolding → PAS_chr1-1_0009_subunit  (cytoplasm)

3832. r_PAS_chr1-1_0009_subunit_degradation
   1894 H2O + 1894 ATP + PAS_chr1-1_0009_subunit → 1894 H+ + 1894 Phosphate + 49 L-Glutamine + 88 L-Glutamate + 1894 ADP + 26 L-Methionine + 167 L-Serine + 86 L-Alanine + 76 L-Aspartate + 81 Glycine + 77 L-Asparagine + 71 L-Arginine + 12 L-Tryptophan + 60 L-Phenylalanine + 84 L-Lysine + 58 L-Tyrosine + 75 L-Threonine + 9 L-Cysteine + 142 L-Leucine + 33 L-Histidine + 105 L-Valine + 64 L-Proline + 95 L-Isoleucine  (cytoplasm)

3833. PAS chr1-1 0009 M8 GLNG Golgi N linked glycosylation I sec Och1p complex
   2 GDP-D-mannose + PAS_chr1-1_0009_M8 → 2 GDP + PAS_chr1-1_0009_M8_GNG_G1  (Golgi)

3834. PAS chr1-1 0009 M8 GLNG Golgi N linked glycosylation II sec MPOLI complex
   3.6 GDP-D-mannose + PAS_chr1-1_0009_M8_GNG_G1 → 3.6 GDP + PAS_chr1-1_0009_M8_GNG_G2  (Golgi)

3835. PAS chr1-1 0009 M8 GLNG Golgi N linked glycosylation III sec MPoLII complex
   12 GDP-D-mannose + PAS_chr1-1_0009_M8_GNG_G2 → 12 GDP + PAS_chr1-1_0009_M8_GNG_G3  (Golgi)

3836. PAS chr1-1 0009 M8 GLNG Golgi N linked glycosylation II sec Mnn2pA complex
   0.4 GDP-D-mannose + PAS_chr1-1_0009_M8_GNG_G3 → 0.4 GDP + PAS_chr1-1_0009_M8_GNG_G4  (Golgi)

3837. PAS_chr1-1_0009_M8_GNG_G4 Mature
   PAS_chr1-1_0009_M8_GNG_G4 → PAS_chr1-1_0009_M8_GNG_G4_mature  (Golgi)

3838. PAS chr1-1 0009 M8 GLNG Golgi N linked glycosylation II sec Mnn2pB complex
   0.4 GDP-D-mannose + PAS_chr1-1_0009_M8_GNG_G3 → 0.4 GDP + PAS_chr1-1_0009_M8_GNG_G4  (Golgi)

3839. PAS chr1-1 0009 M8 GLNG Golgi N linked glycosylation II sec Mnn2pC complex
   0.4 GDP-D-mannose + PAS_chr1-1_0009_M8_GNG_G3 → 0.4 GDP + PAS_chr1-1_0009_M8_GNG_G4  (Golgi)

3840. PAS chr1-1 0013 ERAD misfold sec Kar2p complex
   14 ATP + 14 H2O + PAS_chr1-1_0013 → 14 ADP + 14 Phosphate + 14 H+ + PAS_chr1-1_0013_misf  (endoplasmic reticulum)

3841. PAS_chr1-1_0013_ERAD2B
   PAS_chr1-1_0013_misf → PAS_chr1-1_0013_misf_G1  (endoplasmic reticulum)

3842. PAS_chr1-1_0013_ER no real function3
   PAS_chr1-1_0013_misf_G1 → PAS_chr1-1_0013_misf_G2  (endoplasmic reticulum)

3843. PAS_chr1-1_0013_ER no real function4
   PAS_chr1-1_0013_misf_G2 → PAS_chr1-1_0013_misf_G3  (endoplasmic reticulum)

3844. PAS chr1-1 0013 GPImisfoldII
   PAS_chr1-1_0013_misf_G3 → PAS_chr1-1_0013_misf_G4  (endoplasmic reticulum)

3845. PAS chr1-1 0013 sec Ubc6p Ubc7p Hrd1p Hrd3p Der1p complex
   PAS_chr1-1_0013_misf_G4 → PAS_chr1-1_0013_misf_G5  (endoplasmic reticulum)

3846. PAS_chr1-1_0013_ERADM2_sec_Ubc6p_Ubc7p_Doa10p_complex
   PAS_chr1-1_0013_misf_G4 → PAS_chr1-1_0013_misf_G5  (endoplasmic reticulum)

3847. PAS_chr1-1_0013_cycle_accumulation
   PAS_chr1-1_0013_misf → PAS_chr1-1_0013_misf2  (endoplasmic reticulum)

3848. PAS chr1-1 0013 cycle accumulation sec acc kar2p complex
   140 ATP + 140 H2O + PAS_chr1-1_0013_misf2 → 140 ADP + 140 Phosphate + 140 H+ + PAS_chr1-1_0013_misfolding_acc  (endoplasmic reticulum)

3849. PAS chr1-1 0013 ERAD sec Dsk2p Rad23p Uba1p complex
   PAS_chr1-1_0013_misf_G6 → PAS_chr1-1_0013_misfolding  (cytoplasm)

3850. PAS_chr1-1_0013_degradation_misfolding_c
   PAS_chr1-1_0013_misfolding → PAS_chr1-1_0013_subunit  (cytoplasm)

3851. r_PAS_chr1-1_0013_subunit_degradation
   677 H2O + 677 ATP + PAS_chr1-1_0013_subunit → 677 H+ + 677 Phosphate + 22 L-Glutamine + 21 L-Glutamate + 677 ADP + 11 L-Methionine + 34 L-Serine + 17 L-Alanine + 26 L-Aspartate + 33 Glycine + 25 L-Asparagine + 22 L-Arginine + 15 L-Tryptophan + 34 L-Phenylalanine + 32 L-Lysine + 24 L-Tyrosine + 22 L-Threonine + 6 L-Cysteine + 55 L-Leucine + 27 L-Histidine + 33 L-Valine + 20 L-Proline + 43 L-Isoleucine  (cytoplasm)

3852. PAS_chr1-1_0013_COPII_TransM_ERGL1B_sec_Sec12p_Sar1p_Sec23p_Sec24p_Bet1p_Bos1p_complex Pre budding complex forming for soluble proteins
   H2O + GTP + PAS_chr1-1_0013 → Phosphate + H+ + GDP + PAS_chr1-1_0013_COP_coated  (endoplasmic reticulum)

3853. PAS_chr1-1_0013_COPII_TransM_ERGL1B_sec_Sec12p_Sar1p_Shl23p_Lst1p_Bet1p_Bos1p_complex Pre budding complex forming for soluble proteins
   H2O + GTP + PAS_chr1-1_0013 → Phosphate + H+ + GDP + PAS_chr1-1_0013_COP_coated  (endoplasmic reticulum)

3854. PAS_chr1-1_0013 Mature
   PAS_chr1-1_0013 → PAS_chr1-1_0013_mature  (Golgi)

3855. PAS chr1-1 0028 ERAD misfold sec Kar2p complex
   13 ATP + 13 H2O + PAS_chr1-1_0028 → 13 ADP + 13 Phosphate + 13 H+ + PAS_chr1-1_0028_misf  (endoplasmic reticulum)

3856. PAS_chr1-1_0028_ERAD2B
   PAS_chr1-1_0028_misf → PAS_chr1-1_0028_misf_G1  (endoplasmic reticulum)

3857. PAS_chr1-1_0028_ER no real function3
   PAS_chr1-1_0028_misf_G1 → PAS_chr1-1_0028_misf_G2  (endoplasmic reticulum)

3858. PAS_chr1-1_0028_ER no real function4
   PAS_chr1-1_0028_misf_G2 → PAS_chr1-1_0028_misf_G3  (endoplasmic reticulum)

3859. PAS chr1-1 0028 GPImisfoldII
   PAS_chr1-1_0028_misf_G3 → PAS_chr1-1_0028_misf_G4  (endoplasmic reticulum)

3860. PAS_chr1-1_0028_Survaliancecplx formation of misfoled protein_Yos9p_Hrd3p_Hrd1p_Usa1p_Der1p
   PAS_chr1-1_0028_misf_G4 → PAS_chr1-1_0028_misf_G5  (endoplasmic reticulum)

3861. PAS_chr1-1_0028_cycle_accumulation
   PAS_chr1-1_0028_misf → PAS_chr1-1_0028_misf2  (endoplasmic reticulum)

3862. PAS chr1-1 0028 cycle accumulation sec acc kar2p complex
   130 ATP + 130 H2O + PAS_chr1-1_0028_misf2 → 130 ADP + 130 Phosphate + 130 H+ + PAS_chr1-1_0028_misfolding_acc  (endoplasmic reticulum)

3863. PAS chr1-1 0028 ERAD sec Dsk2p Rad23p Uba1p complex
   PAS_chr1-1_0028_misf_G6 → PAS_chr1-1_0028_misfolding  (cytoplasm)

3864. PAS_chr1-1_0028_degradation_misfolding_c
   PAS_chr1-1_0028_misfolding → PAS_chr1-1_0028_subunit  (cytoplasm)

3865. r_PAS_chr1-1_0028_subunit_degradation
   661 H2O + 661 ATP + PAS_chr1-1_0028_subunit → 661 H+ + 661 Phosphate + 23 L-Glutamine + 18 L-Glutamate + 661 ADP + 15 L-Methionine + 24 L-Serine + 37 L-Alanine + 21 L-Aspartate + 51 Glycine + 20 L-Asparagine + 20 L-Arginine + 9 L-Tryptophan + 45 L-Phenylalanine + 17 L-Lysine + 13 L-Tyrosine + 35 L-Threonine + 14 L-Cysteine + 51 L-Leucine + 3 L-Histidine + 36 L-Valine + 16 L-Proline + 42 L-Isoleucine  (cytoplasm)

3866. PAS_chr1-1_0028_COPII_TransM_ERGL1B_sec_Sec12p_Sar1p_Sec23p_Sec24p_Bet1p_Bos1p_complex Pre budding complex forming for soluble proteins
   H2O + GTP + PAS_chr1-1_0028 → Phosphate + H+ + GDP + PAS_chr1-1_0028_COP_coated  (endoplasmic reticulum)

3867. PAS_chr1-1_0028_COPII_TransM_ERGL1B_sec_Sec12p_Sar1p_Shl23p_Lst1p_Bet1p_Bos1p_complex Pre budding complex forming for soluble proteins
   H2O + GTP + PAS_chr1-1_0028 → Phosphate + H+ + GDP + PAS_chr1-1_0028_COP_coated  (endoplasmic reticulum)

3868. PAS_chr1-1_0028 Mature
   PAS_chr1-1_0028 → PAS_chr1-1_0028_mature  (Golgi)

3869. PAS_chr1-1_0030_degradation_misfolding_c
   PAS_chr1-1_0030_misfolding → PAS_chr1-1_0030_subunit  (cytoplasm)

3870. r_PAS_chr1-1_0030_subunit_degradation
   759 H2O + 759 ATP + PAS_chr1-1_0030_subunit → 759 H+ + 759 Phosphate + 12 L-Glutamine + 28 L-Glutamate + 759 ADP + 14 L-Methionine + 48 L-Serine + 55 L-Alanine + 16 L-Aspartate + 52 Glycine + 22 L-Asparagine + 18 L-Arginine + 15 L-Tryptophan + 36 L-Phenylalanine + 30 L-Lysine + 19 L-Tyrosine + 23 L-Threonine + 9 L-Cysteine + 61 L-Leucine + 4 L-Histidine + 50 L-Valine + 22 L-Proline + 51 L-Isoleucine  (cytoplasm)

3871. PAS chr1-1 0030 M8 GLNG Golgi N linked glycosylation I sec Och1p complex
   GDP-D-mannose + PAS_chr1-1_0030_M8 → GDP + PAS_chr1-1_0030_M8_GNG_G1  (Golgi)

3872. PAS chr1-1 0030 M8 GLNG Golgi N linked glycosylation II sec MPOLI complex
   1.8 GDP-D-mannose + PAS_chr1-1_0030_M8_GNG_G1 → 1.8 GDP + PAS_chr1-1_0030_M8_GNG_G2  (Golgi)

3873. PAS chr1-1 0030 M8 GLNG Golgi N linked glycosylation III sec MPoLII complex
   6 GDP-D-mannose + PAS_chr1-1_0030_M8_GNG_G2 → 6 GDP + PAS_chr1-1_0030_M8_GNG_G3  (Golgi)

3874. PAS chr1-1 0030 M8 GLNG Golgi N linked glycosylation II sec Mnn2pA complex
   0.2 GDP-D-mannose + PAS_chr1-1_0030_M8_GNG_G3 → 0.2 GDP + PAS_chr1-1_0030_M8_GNG_G4  (Golgi)

3875. PAS_chr1-1_0030_M8_GNG_G4 Mature
   PAS_chr1-1_0030_M8_GNG_G4 → PAS_chr1-1_0030_M8_GNG_G4_mature  (Golgi)

3876. PAS chr1-1 0030 M8 GLNG Golgi N linked glycosylation II sec Mnn2pB complex
   0.2 GDP-D-mannose + PAS_chr1-1_0030_M8_GNG_G3 → 0.2 GDP + PAS_chr1-1_0030_M8_GNG_G4  (Golgi)

3877. PAS chr1-1 0030 M8 GLNG Golgi N linked glycosylation II sec Mnn2pC complex
   0.2 GDP-D-mannose + PAS_chr1-1_0030_M8_GNG_G3 → 0.2 GDP + PAS_chr1-1_0030_M8_GNG_G4  (Golgi)

3878. PAS_chr1-1_0044_degradation_misfolding_c
   PAS_chr1-1_0044_misfolding → PAS_chr1-1_0044_subunit  (cytoplasm)

3879. r_PAS_chr1-1_0044_subunit_degradation
   405 H2O + 405 ATP + PAS_chr1-1_0044_subunit → 405 H+ + 405 Phosphate + 13 L-Glutamine + 18 L-Glutamate + 405 ADP + 7 L-Methionine + 24 L-Serine + 13 L-Alanine + 22 L-Aspartate + 13 Glycine + 17 L-Asparagine + 14 L-Arginine + 5 L-Tryptophan + 19 L-Phenylalanine + 18 L-Lysine + 10 L-Tyrosine + 18 L-Threonine + 3 L-Cysteine + 38 L-Leucine + 11 L-Histidine + 19 L-Valine + 9 L-Proline + 22 L-Isoleucine  (cytoplasm)

3880. PAS chr1-1 0044 OG M1 M8 GLNG Golgi N linked glycosylation I sec Och1p complex
   GDP-D-mannose + PAS_chr1-1_0044_OG_M1_M8 → GDP + PAS_chr1-1_0044_OG_M1_M8_GNG_G1  (Golgi)

3881. PAS chr1-1 0044 OG M1 M8 GLNG Golgi N linked glycosylation II sec MPOLI complex
   1.8 GDP-D-mannose + PAS_chr1-1_0044_OG_M1_M8_GNG_G1 → 1.8 GDP + PAS_chr1-1_0044_OG_M1_M8_GNG_G2  (Golgi)

3882. PAS chr1-1 0044 OG M1 M8 GLNG Golgi N linked glycosylation III sec MPoLII complex
   6 GDP-D-mannose + PAS_chr1-1_0044_OG_M1_M8_GNG_G2 → 6 GDP + PAS_chr1-1_0044_OG_M1_M8_GNG_G3  (Golgi)

3883. PAS chr1-1 0044 OG M1 M8 GLNG Golgi N linked glycosylation II sec Mnn2pA complex
   0.2 GDP-D-mannose + PAS_chr1-1_0044_OG_M1_M8_GNG_G3 → 0.2 GDP + PAS_chr1-1_0044_OG_M1_M8_GNG_G4  (Golgi)

3884. PAS chr1-1 0044 OG M1 M8 GNG G4 GLOG Golgi O linked manosylation I sec KTR complex
   2 GDP-D-mannose + PAS_chr1-1_0044_OG_M1_M8_GNG_G4 → 2 GDP + PAS_chr1-1_0044_OG_M1_M8_GNG_G4_GOG_G1  (Golgi)

3885. PAS_chr1-1_0044_OG_M1_M8_GNG_G4_GOG_G1 Mature
   PAS_chr1-1_0044_OG_M1_M8_GNG_G4_GOG_G1 → PAS_chr1-1_0044_OG_M1_M8_GNG_G4_GOG_G1_mature  (Golgi)

3886. PAS chr1-1 0044 OG M1 M8 GLNG Golgi N linked glycosylation II sec Mnn2pB complex
   0.2 GDP-D-mannose + PAS_chr1-1_0044_OG_M1_M8_GNG_G3 → 0.2 GDP + PAS_chr1-1_0044_OG_M1_M8_GNG_G4  (Golgi)

3887. PAS chr1-1 0044 OG M1 M8 GLNG Golgi N linked glycosylation II sec Mnn2pC complex
   0.2 GDP-D-mannose + PAS_chr1-1_0044_OG_M1_M8_GNG_G3 → 0.2 GDP + PAS_chr1-1_0044_OG_M1_M8_GNG_G4  (Golgi)

3888. PAS_chr1-1_0047 folding into m
   PAS_chr1-1_0047_peptide → PAS_chr1-1_0047_folding  (mitochondrion)

3889. PAS_chr1-1_0047 Misfolding
   PAS_chr1-1_0047_folding → PAS_chr1-1_0047_misfolding  (mitochondrion)

3890. PAS_chr1-1_0047 Misfolding
   PAS_chr1-1_0047_misfolding → PAS_chr1-1_0047_subunit  (mitochondrion)

3891. PAS_chr1-1_0050 folding into m
   PAS_chr1-1_0050_peptide → PAS_chr1-1_0050_folding  (mitochondrion)

3892. PAS_chr1-1_0050 Misfolding
   PAS_chr1-1_0050_folding → PAS_chr1-1_0050_misfolding  (mitochondrion)

3893. PAS_chr1-1_0050 Misfolding
   PAS_chr1-1_0050_misfolding → PAS_chr1-1_0050_subunit  (mitochondrion)

3894. PAS chr1-1 0063 ERAD misfold sec Kar2p complex
   17 ATP + 17 H2O + PAS_chr1-1_0063 → 17 ADP + 17 Phosphate + 17 H+ + PAS_chr1-1_0063_misf  (endoplasmic reticulum)

3895. PAS_chr1-1_0063_ERAD2B
   PAS_chr1-1_0063_misf → PAS_chr1-1_0063_misf_G1  (endoplasmic reticulum)

3896. PAS_chr1-1_0063_ER no real function3
   PAS_chr1-1_0063_misf_G1 → PAS_chr1-1_0063_misf_G2  (endoplasmic reticulum)

3897. PAS_chr1-1_0063_ER no real function4
   PAS_chr1-1_0063_misf_G2 → PAS_chr1-1_0063_misf_G3  (endoplasmic reticulum)

3898. PAS chr1-1 0063 GPImisfoldII
   PAS_chr1-1_0063_misf_G3 → PAS_chr1-1_0063_misf_G4  (endoplasmic reticulum)

3899. PAS chr1-1 0063 sec Ubc6p Ubc7p Hrd1p Hrd3p Der1p complex
   PAS_chr1-1_0063_misf_G4 → PAS_chr1-1_0063_misf_G5  (endoplasmic reticulum)

3900. PAS_chr1-1_0063_ERADM2_sec_Ubc6p_Ubc7p_Doa10p_complex
   PAS_chr1-1_0063_misf_G4 → PAS_chr1-1_0063_misf_G5  (endoplasmic reticulum)

3901. PAS_chr1-1_0063_cycle_accumulation
   PAS_chr1-1_0063_misf → PAS_chr1-1_0063_misf2  (endoplasmic reticulum)

3902. PAS chr1-1 0063 cycle accumulation sec acc kar2p complex
   170 ATP + 170 H2O + PAS_chr1-1_0063_misf2 → 170 ADP + 170 Phosphate + 170 H+ + PAS_chr1-1_0063_misfolding_acc  (endoplasmic reticulum)

3903. PAS chr1-1 0063 ERAD sec Dsk2p Rad23p Uba1p complex
   PAS_chr1-1_0063_misf_G6 → PAS_chr1-1_0063_misfolding  (cytoplasm)

3904. PAS_chr1-1_0063_degradation_misfolding_c
   PAS_chr1-1_0063_misfolding → PAS_chr1-1_0063_subunit  (cytoplasm)

3905. r_PAS_chr1-1_0063_subunit_degradation
   859 H2O + 859 ATP + PAS_chr1-1_0063_subunit → 859 H+ + 859 Phosphate + 28 L-Glutamine + 42 L-Glutamate + 859 ADP + 16 L-Methionine + 65 L-Serine + 26 L-Alanine + 44 L-Aspartate + 37 Glycine + 46 L-Asparagine + 22 L-Arginine + 10 L-Tryptophan + 41 L-Phenylalanine + 44 L-Lysine + 29 L-Tyrosine + 25 L-Threonine + 8 L-Cysteine + 64 L-Leucine + 19 L-Histidine + 35 L-Valine + 25 L-Proline + 36 L-Isoleucine  (cytoplasm)

3906. PAS_chr1-1_0063_COPII_TransM_ERGL1B_sec_Sec12p_Sar1p_Sec23p_Sec24p_Bet1p_Bos1p_complex Pre budding complex forming for soluble proteins
   H2O + GTP + PAS_chr1-1_0063 → Phosphate + H+ + GDP + PAS_chr1-1_0063_COP_coated  (endoplasmic reticulum)

3907. PAS_chr1-1_0063_COPII_TransM_ERGL1B_sec_Sec12p_Sar1p_Shl23p_Lst1p_Bet1p_Bos1p_complex Pre budding complex forming for soluble proteins
   H2O + GTP + PAS_chr1-1_0063 → Phosphate + H+ + GDP + PAS_chr1-1_0063_COP_coated  (endoplasmic reticulum)

3908. PAS_chr1-1_0063 Mature
   PAS_chr1-1_0063 → PAS_chr1-1_0063_mature  (Golgi)

3909. PAS_chr1-1_0069_degradation_misfolding_c
   PAS_chr1-1_0069_misfolding → PAS_chr1-1_0069_subunit  (cytoplasm)

3910. r_PAS_chr1-1_0069_subunit_degradation
   712 H2O + 712 ATP + PAS_chr1-1_0069_subunit → 712 H+ + 712 Phosphate + 13 L-Glutamine + 16 L-Glutamate + 712 ADP + 22 L-Methionine + 32 L-Serine + 27 L-Alanine + 21 L-Aspartate + 27 Glycine + 35 L-Asparagine + 29 L-Arginine + 19 L-Tryptophan + 48 L-Phenylalanine + 24 L-Lysine + 25 L-Tyrosine + 28 L-Threonine + 10 L-Cysteine + 64 L-Leucine + 12 L-Histidine + 34 L-Valine + 21 L-Proline + 42 L-Isoleucine  (cytoplasm)

3911. PAS chr1-1 0069 OG M1 M8 GLNG Golgi N linked glycosylation I sec Och1p complex
   GDP-D-mannose + PAS_chr1-1_0069_OG_M1_M8 → GDP + PAS_chr1-1_0069_OG_M1_M8_GNG_G1  (Golgi)

3912. PAS chr1-1 0069 OG M1 M8 GLNG Golgi N linked glycosylation II sec MPOLI complex
   1.8 GDP-D-mannose + PAS_chr1-1_0069_OG_M1_M8_GNG_G1 → 1.8 GDP + PAS_chr1-1_0069_OG_M1_M8_GNG_G2  (Golgi)

3913. PAS chr1-1 0069 OG M1 M8 GLNG Golgi N linked glycosylation III sec MPoLII complex
   6 GDP-D-mannose + PAS_chr1-1_0069_OG_M1_M8_GNG_G2 → 6 GDP + PAS_chr1-1_0069_OG_M1_M8_GNG_G3  (Golgi)

3914. PAS chr1-1 0069 OG M1 M8 GLNG Golgi N linked glycosylation II sec Mnn2pA complex
   0.2 GDP-D-mannose + PAS_chr1-1_0069_OG_M1_M8_GNG_G3 → 0.2 GDP + PAS_chr1-1_0069_OG_M1_M8_GNG_G4  (Golgi)

3915. PAS chr1-1 0069 OG M1 M8 GNG G4 GLOG Golgi O linked manosylation I sec KTR complex
   2 GDP-D-mannose + PAS_chr1-1_0069_OG_M1_M8_GNG_G4 → 2 GDP + PAS_chr1-1_0069_OG_M1_M8_GNG_G4_GOG_G1  (Golgi)

3916. PAS_chr1-1_0069_OG_M1_M8_GNG_G4_GOG_G1 Mature
   PAS_chr1-1_0069_OG_M1_M8_GNG_G4_GOG_G1 → PAS_chr1-1_0069_OG_M1_M8_GNG_G4_GOG_G1_mature  (Golgi)

3917. PAS chr1-1 0069 OG M1 M8 GLNG Golgi N linked glycosylation II sec Mnn2pB complex
   0.2 GDP-D-mannose + PAS_chr1-1_0069_OG_M1_M8_GNG_G3 → 0.2 GDP + PAS_chr1-1_0069_OG_M1_M8_GNG_G4  (Golgi)

3918. PAS chr1-1 0069 OG M1 M8 GLNG Golgi N linked glycosylation II sec Mnn2pC complex
   0.2 GDP-D-mannose + PAS_chr1-1_0069_OG_M1_M8_GNG_G3 → 0.2 GDP + PAS_chr1-1_0069_OG_M1_M8_GNG_G4  (Golgi)

3919. PAS chr1-1 0081 ERAD misfold sec Kar2p complex
   8 ATP + 8 H2O + PAS_chr1-1_0081 → 8 ADP + 8 Phosphate + 8 H+ + PAS_chr1-1_0081_misf  (endoplasmic reticulum)

3920. PAS_chr1-1_0081_ERAD2B
   PAS_chr1-1_0081_misf → PAS_chr1-1_0081_misf_G1  (endoplasmic reticulum)

3921. PAS_chr1-1_0081_ER no real function3
   PAS_chr1-1_0081_misf_G1 → PAS_chr1-1_0081_misf_G2  (endoplasmic reticulum)

3922. PAS_chr1-1_0081_ER no real function4
   PAS_chr1-1_0081_misf_G2 → PAS_chr1-1_0081_misf_G3  (endoplasmic reticulum)

3923. PAS chr1-1 0081 GPImisfoldII
   PAS_chr1-1_0081_misf_G3 → PAS_chr1-1_0081_misf_G4  (endoplasmic reticulum)

3924. PAS_chr1-1_0081_Survaliancecplx formation of misfoled protein_Yos9p_Hrd3p_Hrd1p_Usa1p_Der1p
   PAS_chr1-1_0081_misf_G4 → PAS_chr1-1_0081_misf_G5  (endoplasmic reticulum)

3925. PAS_chr1-1_0081_cycle_accumulation
   PAS_chr1-1_0081_misf → PAS_chr1-1_0081_misf2  (endoplasmic reticulum)

3926. PAS chr1-1 0081 cycle accumulation sec acc kar2p complex
   80 ATP + 80 H2O + PAS_chr1-1_0081_misf2 → 80 ADP + 80 Phosphate + 80 H+ + PAS_chr1-1_0081_misfolding_acc  (endoplasmic reticulum)

3927. PAS chr1-1 0081 ERAD sec Dsk2p Rad23p Uba1p complex
   PAS_chr1-1_0081_misf_G6 → PAS_chr1-1_0081_misfolding  (cytoplasm)

3928. PAS_chr1-1_0081_degradation_misfolding_c
   PAS_chr1-1_0081_misfolding → PAS_chr1-1_0081_subunit  (cytoplasm)

3929. r_PAS_chr1-1_0081_subunit_degradation
   390 H2O + 390 ATP + PAS_chr1-1_0081_subunit → 390 H+ + 390 Phosphate + 17 L-Glutamine + 11 L-Glutamate + 390 ADP + 11 L-Methionine + 18 L-Serine + 21 L-Alanine + 4 L-Aspartate + 31 Glycine + 15 L-Asparagine + 14 L-Arginine + 3 L-Tryptophan + 9 L-Phenylalanine + 14 L-Lysine + 12 L-Tyrosine + 18 L-Threonine + 5 L-Cysteine + 30 L-Leucine + 6 L-Histidine + 26 L-Valine + 12 L-Proline + 24 L-Isoleucine  (cytoplasm)

3930. PAS_chr1-1_0081_COPII_TransM_ERGL1B_sec_Sec12p_Sar1p_Sec23p_Sec24p_Bet1p_Bos1p_complex Pre budding complex forming for soluble proteins
   H2O + GTP + PAS_chr1-1_0081 → Phosphate + H+ + GDP + PAS_chr1-1_0081_COP_coated  (endoplasmic reticulum)

3931. PAS_chr1-1_0081_COPII_TransM_ERGL1B_sec_Sec12p_Sar1p_Shl23p_Lst1p_Bet1p_Bos1p_complex Pre budding complex forming for soluble proteins
   H2O + GTP + PAS_chr1-1_0081 → Phosphate + H+ + GDP + PAS_chr1-1_0081_COP_coated  (endoplasmic reticulum)

3932. PAS_chr1-1_0081 Mature
   PAS_chr1-1_0081 → PAS_chr1-1_0081_mature  (Golgi)

3933. PAS_chr1-1_0103_degradation_misfolding_c
   PAS_chr1-1_0103_misfolding → PAS_chr1-1_0103_subunit  (cytoplasm)

3934. r_PAS_chr1-1_0103_subunit_degradation
   370 H2O + 370 ATP + PAS_chr1-1_0103_subunit → 370 H+ + 370 Phosphate + 14 L-Glutamine + 15 L-Glutamate + 370 ADP + 4 L-Methionine + 22 L-Serine + 15 L-Alanine + 21 L-Aspartate + 18 Glycine + 9 L-Asparagine + 11 L-Arginine + 10 L-Tryptophan + 16 L-Phenylalanine + 12 L-Lysine + 10 L-Tyrosine + 19 L-Threonine + 6 L-Cysteine + 20 L-Leucine + 9 L-Histidine + 12 L-Valine + 24 L-Proline + 19 L-Isoleucine  (cytoplasm)

3935. PAS chr1-1 0103 OG M1 M8 GLNG Golgi N linked glycosylation I sec Och1p complex
   GDP-D-mannose + PAS_chr1-1_0103_OG_M1_M8 → GDP + PAS_chr1-1_0103_OG_M1_M8_GNG_G1  (Golgi)

3936. PAS chr1-1 0103 OG M1 M8 GLNG Golgi N linked glycosylation II sec MPOLI complex
   1.8 GDP-D-mannose + PAS_chr1-1_0103_OG_M1_M8_GNG_G1 → 1.8 GDP + PAS_chr1-1_0103_OG_M1_M8_GNG_G2  (Golgi)

3937. PAS chr1-1 0103 OG M1 M8 GLNG Golgi N linked glycosylation III sec MPoLII complex
   6 GDP-D-mannose + PAS_chr1-1_0103_OG_M1_M8_GNG_G2 → 6 GDP + PAS_chr1-1_0103_OG_M1_M8_GNG_G3  (Golgi)

3938. PAS chr1-1 0103 OG M1 M8 GLNG Golgi N linked glycosylation II sec Mnn2pA complex
   0.2 GDP-D-mannose + PAS_chr1-1_0103_OG_M1_M8_GNG_G3 → 0.2 GDP + PAS_chr1-1_0103_OG_M1_M8_GNG_G4  (Golgi)

3939. PAS chr1-1 0103 OG M1 M8 GNG G4 GLOG Golgi O linked manosylation I sec KTR complex
   4 GDP-D-mannose + PAS_chr1-1_0103_OG_M1_M8_GNG_G4 → 4 GDP + PAS_chr1-1_0103_OG_M1_M8_GNG_G4_GOG_G1  (Golgi)

3940. PAS_chr1-1_0103_OG_M1_M8_GNG_G4_GOG_G1 Mature
   PAS_chr1-1_0103_OG_M1_M8_GNG_G4_GOG_G1 → PAS_chr1-1_0103_OG_M1_M8_GNG_G4_GOG_G1_mature  (Golgi)

3941. PAS chr1-1 0103 OG M1 M8 GLNG Golgi N linked glycosylation II sec Mnn2pB complex
   0.2 GDP-D-mannose + PAS_chr1-1_0103_OG_M1_M8_GNG_G3 → 0.2 GDP + PAS_chr1-1_0103_OG_M1_M8_GNG_G4  (Golgi)

3942. PAS chr1-1 0103 OG M1 M8 GLNG Golgi N linked glycosylation II sec Mnn2pC complex
   0.2 GDP-D-mannose + PAS_chr1-1_0103_OG_M1_M8_GNG_G3 → 0.2 GDP + PAS_chr1-1_0103_OG_M1_M8_GNG_G4  (Golgi)

3943. PAS chr1-1 0117 ERAD misfold sec Kar2p complex
   31 ATP + 31 H2O + PAS_chr1-1_0117 → 31 ADP + 31 Phosphate + 31 H+ + PAS_chr1-1_0117_misf  (endoplasmic reticulum)

3944. PAS_chr1-1_0117_ERAD2B
   PAS_chr1-1_0117_misf → PAS_chr1-1_0117_misf_G1  (endoplasmic reticulum)

3945. PAS_chr1-1_0117_ER no real function3
   PAS_chr1-1_0117_misf_G1 → PAS_chr1-1_0117_misf_G2  (endoplasmic reticulum)

3946. PAS_chr1-1_0117_ER no real function4
   PAS_chr1-1_0117_misf_G2 → PAS_chr1-1_0117_misf_G3  (endoplasmic reticulum)

3947. PAS chr1-1 0117 GPImisfoldII
   PAS_chr1-1_0117_misf_G3 → PAS_chr1-1_0117_misf_G4  (endoplasmic reticulum)

3948. PAS_chr1-1_0117_Survaliancecplx formation of misfoled protein_Yos9p_Hrd3p_Hrd1p_Usa1p_Der1p
   PAS_chr1-1_0117_misf_G4 → PAS_chr1-1_0117_misf_G5  (endoplasmic reticulum)

3949. PAS_chr1-1_0117_cycle_accumulation
   PAS_chr1-1_0117_misf → PAS_chr1-1_0117_misf2  (endoplasmic reticulum)

3950. PAS chr1-1 0117 cycle accumulation sec acc kar2p complex
   310 ATP + 310 H2O + PAS_chr1-1_0117_misf2 → 310 ADP + 310 Phosphate + 310 H+ + PAS_chr1-1_0117_misfolding_acc  (endoplasmic reticulum)

3951. PAS chr1-1 0117 ERAD sec Dsk2p Rad23p Uba1p complex
   PAS_chr1-1_0117_misf_G6 → PAS_chr1-1_0117_misfolding  (cytoplasm)

3952. PAS_chr1-1_0117_degradation_misfolding_c
   PAS_chr1-1_0117_misfolding → PAS_chr1-1_0117_subunit  (cytoplasm)

3953. r_PAS_chr1-1_0117_subunit_degradation
   1587 H2O + 1587 ATP + PAS_chr1-1_0117_subunit → 1587 H+ + 1587 Phosphate + 35 L-Glutamine + 64 L-Glutamate + 1587 ADP + 22 L-Methionine + 111 L-Serine + 97 L-Alanine + 80 L-Aspartate + 75 Glycine + 40 L-Asparagine + 60 L-Arginine + 18 L-Tryptophan + 57 L-Phenylalanine + 62 L-Lysine + 12 L-Tyrosine + 81 L-Threonine + 14 L-Cysteine + 133 L-Leucine + 23 L-Histidine + 103 L-Valine + 48 L-Proline + 87 L-Isoleucine  (cytoplasm)

3954. PAS_chr1-1_0117_COPII_TransM_ERGL1B_sec_Sec12p_Sar1p_Sec23p_Sec24p_Bet1p_Bos1p_complex Pre budding complex forming for soluble proteins
   H2O + GTP + PAS_chr1-1_0117 → Phosphate + H+ + GDP + PAS_chr1-1_0117_COP_coated  (endoplasmic reticulum)

3955. PAS_chr1-1_0117_COPII_TransM_ERGL1B_sec_Sec12p_Sar1p_Shl23p_Lst1p_Bet1p_Bos1p_complex Pre budding complex forming for soluble proteins
   H2O + GTP + PAS_chr1-1_0117 → Phosphate + H+ + GDP + PAS_chr1-1_0117_COP_coated  (endoplasmic reticulum)

3956. PAS_chr1-1_0117 Mature
   PAS_chr1-1_0117 → PAS_chr1-1_0117_mature  (Golgi)

3957. PAS_chr1-1_0124 folding into m
   PAS_chr1-1_0124_peptide → PAS_chr1-1_0124_folding  (mitochondrion)

3958. NADH2_u6mh_no_1_fwd_complex_formation
   PAS_chr2-1_0456_folding [mitochondrion] + PAS_chr3_0808_folding [mitochondrion] + PAS_chr4_0120_folding [mitochondrion] + PAS_chr2-2_0366_folding [mitochondrion] + PAS_chr2-2_0235_folding [mitochondrion] + PAS_chr3_0585_folding [mitochondrion] + PAS_chr3_0619_folding [mitochondrion] + PAS_chr2-2_0462_folding [mitochondrion] + PAS_chr2-1_0359_folding [mitochondrion] + PAS_chr1-4_0575_folding [mitochondrion] + PAS_chr1-4_0371_folding [mitochondrion] + PAS_chr4_0535_folding [mitochondrion] + PAS_chr4_0355_folding [mitochondrion] + PAS_chr3_1188_folding [mitochondrion] + PAS_chr4_0142_folding [mitochondrion] + PAS_chr1-4_0039_folding [mitochondrion] + PAS_chr1-3_0210_folding [mitochondrion] + PAS_chr2-2_0169_folding [mitochondrion] + PAS_chr2-2_0035_folding [mitochondrion] + PAS_chr1-1_0172_folding [mitochondrion] + PAS_chr4_0960_folding [mitochondrion] + PAS_chr1-3_0117_folding [mitochondrion] + PAS_chr1-1_0124_folding [mitochondrion] + PAS_chr1-4_0274_folding [mitochondrion] + PAS_chr4_0245_folding [mitochondrion] + PAS_chr3_0104_folding [mitochondrion] + PAS_chr3_0907_folding [mitochondrion] + PAS_chr3_0911_folding [mitochondrion] + PAS_chr4_0283_folding [mitochondrion] + PAS_chr3_1199_folding [mitochondrion] → NADH2_u6mh_no_1_fwd_complex [cytoplasm]

3959. PAS_chr1-1_0124 Misfolding
   PAS_chr1-1_0124_folding → PAS_chr1-1_0124_misfolding  (mitochondrion)

3960. PAS_chr1-1_0124 Misfolding
   PAS_chr1-1_0124_misfolding → PAS_chr1-1_0124_subunit  (mitochondrion)

3961. PAS_chr1-1_0127_degradation_misfolding_c
   PAS_chr1-1_0127_misfolding → PAS_chr1-1_0127_subunit  (cytoplasm)

3962. r_PAS_chr1-1_0127_subunit_degradation
   481 H2O + 481 ATP + PAS_chr1-1_0127_subunit → 481 H+ + 481 Phosphate + 6 L-Glutamine + 26 L-Glutamate + 481 ADP + 6 L-Methionine + 30 L-Serine + 28 L-Alanine + 25 L-Aspartate + 33 Glycine + 11 L-Asparagine + 8 L-Arginine + 4 L-Tryptophan + 11 L-Phenylalanine + 22 L-Lysine + 18 L-Tyrosine + 20 L-Threonine + 2 L-Cysteine + 40 L-Leucine + 11 L-Histidine + 35 L-Valine + 13 L-Proline + 22 L-Isoleucine  (cytoplasm)

3963. PAS chr1-1 0127 M8 GLNG Golgi N linked glycosylation I sec Och1p complex
   GDP-D-mannose + PAS_chr1-1_0127_M8 → GDP + PAS_chr1-1_0127_M8_GNG_G1  (Golgi)

3964. PAS chr1-1 0127 M8 GLNG Golgi N linked glycosylation II sec MPOLI complex
   1.8 GDP-D-mannose + PAS_chr1-1_0127_M8_GNG_G1 → 1.8 GDP + PAS_chr1-1_0127_M8_GNG_G2  (Golgi)

3965. PAS chr1-1 0127 M8 GLNG Golgi N linked glycosylation III sec MPoLII complex
   6 GDP-D-mannose + PAS_chr1-1_0127_M8_GNG_G2 → 6 GDP + PAS_chr1-1_0127_M8_GNG_G3  (Golgi)

3966. PAS chr1-1 0127 M8 GLNG Golgi N linked glycosylation II sec Mnn2pA complex
   0.2 GDP-D-mannose + PAS_chr1-1_0127_M8_GNG_G3 → 0.2 GDP + PAS_chr1-1_0127_M8_GNG_G4  (Golgi)

3967. PAS_chr1-1_0127_M8_GNG_G4 Mature
   PAS_chr1-1_0127_M8_GNG_G4 → PAS_chr1-1_0127_M8_GNG_G4_mature  (Golgi)

3968. PAS chr1-1 0127 M8 GLNG Golgi N linked glycosylation II sec Mnn2pB complex
   0.2 GDP-D-mannose + PAS_chr1-1_0127_M8_GNG_G3 → 0.2 GDP + PAS_chr1-1_0127_M8_GNG_G4  (Golgi)

3969. PAS chr1-1 0127 M8 GLNG Golgi N linked glycosylation II sec Mnn2pC complex
   0.2 GDP-D-mannose + PAS_chr1-1_0127_M8_GNG_G3 → 0.2 GDP + PAS_chr1-1_0127_M8_GNG_G4  (Golgi)

3970. PAS_chr1-1_0129 folding into m
   PAS_chr1-1_0129_peptide → PAS_chr1-1_0129_folding  (mitochondrion)

3971. PAS_chr1-1_0129 Misfolding
   PAS_chr1-1_0129_folding → PAS_chr1-1_0129_misfolding  (mitochondrion)

3972. PAS_chr1-1_0129 Misfolding
   PAS_chr1-1_0129_misfolding → PAS_chr1-1_0129_subunit  (mitochondrion)

3973. PAS_chr1-1_0155 folding into n
   PAS_chr1-1_0155_peptide → PAS_chr1-1_0155_folding  (nucleus)

3974. PAS_chr1-1_0155 Misfolding
   PAS_chr1-1_0155_folding → PAS_chr1-1_0155_misfolding  (nucleus)

3975. PAS_chr1-1_0155 Misfolding
   PAS_chr1-1_0155_misfolding → PAS_chr1-1_0155_subunit  (nucleus)

3976. PAS chr1-1 0158 ERAD misfold sec Kar2p complex
   7 ATP + 7 H2O + PAS_chr1-1_0158 → 7 ADP + 7 Phosphate + 7 H+ + PAS_chr1-1_0158_misf  (endoplasmic reticulum)

3977. PAS_chr1-1_0158_ERAD2B
   PAS_chr1-1_0158_misf → PAS_chr1-1_0158_misf_G1  (endoplasmic reticulum)

3978. PAS_chr1-1_0158_ER no real function3
   PAS_chr1-1_0158_misf_G1 → PAS_chr1-1_0158_misf_G2  (endoplasmic reticulum)

3979. PAS_chr1-1_0158_ER no real function4
   PAS_chr1-1_0158_misf_G2 → PAS_chr1-1_0158_misf_G3  (endoplasmic reticulum)

3980. PAS chr1-1 0158 GPImisfoldII
   PAS_chr1-1_0158_misf_G3 → PAS_chr1-1_0158_misf_G4  (endoplasmic reticulum)

3981. PAS_chr1-1_0158_Survaliancecplx formation of misfoled protein_Yos9p_Hrd3p_Hrd1p_Usa1p_Der1p
   PAS_chr1-1_0158_misf_G4 → PAS_chr1-1_0158_misf_G5  (endoplasmic reticulum)

3982. PAS_chr1-1_0158_cycle_accumulation
   PAS_chr1-1_0158_misf → PAS_chr1-1_0158_misf2  (endoplasmic reticulum)

3983. PAS chr1-1 0158 cycle accumulation sec acc kar2p complex
   70 ATP + 70 H2O + PAS_chr1-1_0158_misf2 → 70 ADP + 70 Phosphate + 70 H+ + PAS_chr1-1_0158_misfolding_acc  (endoplasmic reticulum)

3984. PAS chr1-1 0158 ERAD sec Dsk2p Rad23p Uba1p complex
   PAS_chr1-1_0158_misf_G6 → PAS_chr1-1_0158_misfolding  (cytoplasm)

3985. PAS_chr1-1_0158_degradation_misfolding_c
   PAS_chr1-1_0158_misfolding → PAS_chr1-1_0158_subunit  (cytoplasm)

3986. r_PAS_chr1-1_0158_subunit_degradation
   341 H2O + 341 ATP + PAS_chr1-1_0158_subunit → 341 H+ + 341 Phosphate + 7 L-Glutamine + 10 L-Glutamate + 341 ADP + 9 L-Methionine + 16 L-Serine + 31 L-Alanine + 6 L-Aspartate + 27 Glycine + 16 L-Asparagine + 6 L-Arginine + 6 L-Tryptophan + 22 L-Phenylalanine + 7 L-Lysine + 8 L-Tyrosine + 18 L-Threonine + 4 L-Cysteine + 24 L-Leucine + 7 L-Histidine + 22 L-Valine + 8 L-Proline + 10 L-Isoleucine  (cytoplasm)

3987. PAS_chr1-1_0158_COPII_TransM_ERGL1B_sec_Sec12p_Sar1p_Sec23p_Sec24p_Bet1p_Bos1p_complex Pre budding complex forming for soluble proteins
   H2O + GTP + PAS_chr1-1_0158 → Phosphate + H+ + GDP + PAS_chr1-1_0158_COP_coated  (endoplasmic reticulum)

3988. PAS_chr1-1_0158_COPII_TransM_ERGL1B_sec_Sec12p_Sar1p_Shl23p_Lst1p_Bet1p_Bos1p_complex Pre budding complex forming for soluble proteins
   H2O + GTP + PAS_chr1-1_0158 → Phosphate + H+ + GDP + PAS_chr1-1_0158_COP_coated  (endoplasmic reticulum)

3989. PAS_chr1-1_0158 Mature
   PAS_chr1-1_0158 → PAS_chr1-1_0158_mature  (Golgi)

3990. PAS_chr1-1_0169 folding into m
   PAS_chr1-1_0169_peptide → PAS_chr1-1_0169_folding  (mitochondrion)

3991. PAS_chr1-1_0169 Misfolding
   PAS_chr1-1_0169_folding → PAS_chr1-1_0169_misfolding  (mitochondrion)

3992. PAS_chr1-1_0169 Misfolding
   PAS_chr1-1_0169_misfolding → PAS_chr1-1_0169_subunit  (mitochondrion)

3993. PAS_chr1-1_0172_DSB_PDI_BIP_NEFS_complex Formation of folding complex with Kar2ATP and disulfide bond formation
   2.875 ATP + 2.875 H2O + PAS_chr1-1_0172 → 2.875 ADP + 2.875 Phosphate + 2.875 H+ + PAS_chr1-1_0172_Kar2ATPcplx  (endoplasmic reticulum)

3994. PAS_chr1-1_0172_DSB_PDI_II_PDI1_ERV2_Ero1p_complex Formation of folding complex with Kar2ATP and disulfide bond formation
   2 PDI-ox + PAS_chr1-1_0172_Kar2ATPcplx → 2 PDI + PAS_chr1-1_0172_DSB  (endoplasmic reticulum)

3995. PAS chr1-1 0172 DSB ERAD misfold sec Kar2p complex
   3 ATP + 3 H2O + PAS_chr1-1_0172_DSB → 3 ADP + 3 Phosphate + 3 H+ + PAS_chr1-1_0172_DSB_misf  (endoplasmic reticulum)

3996. PAS chr1-1 0172 DSB ERAD2A sec Pdi1p complex
   4 Reduced glutathione + PAS_chr1-1_0172_DSB_misf → 4 H+ + 2 Oxidized glutathione + PAS_chr1-1_0172_DSB_misf_G1  (endoplasmic reticulum)

3997. PAS_chr1-1_0172_DSB_ER no real function3
   PAS_chr1-1_0172_DSB_misf_G1 → PAS_chr1-1_0172_DSB_misf_G2  (endoplasmic reticulum)

3998. PAS_chr1-1_0172_DSB_ER no real function4
   PAS_chr1-1_0172_DSB_misf_G2 → PAS_chr1-1_0172_DSB_misf_G3  (endoplasmic reticulum)

3999. PAS chr1-1 0172 DSB GPImisfoldII
   PAS_chr1-1_0172_DSB_misf_G3 → PAS_chr1-1_0172_DSB_misf_G4  (endoplasmic reticulum)

4000. PAS_chr1-1_0172_DSB_Survaliancecplx formation of misfoled protein_Yos9p_Hrd3p_Hrd1p_Usa1p_Der1p
   PAS_chr1-1_0172_DSB_misf_G4 → PAS_chr1-1_0172_DSB_misf_G5  (endoplasmic reticulum)

4001. PAS chr1-1 0172 DSB cycle accumulation sec pdi1p ero1p complex
   20 Oxygen + 40 Reduced glutathione + PAS_chr1-1_0172_DSB_misf → 20 H2O2 + 20 Oxidized glutathione + PAS_chr1-1_0172_DSB_misf2  (endoplasmic reticulum)

4002. PAS chr1-1 0172 DSB cycle accumulation sec acc kar2p complex
   30 ATP + 30 H2O + PAS_chr1-1_0172_DSB_misf2 → 30 ADP + 30 Phosphate + 30 H+ + PAS_chr1-1_0172_DSB_misfolding_acc  (endoplasmic reticulum)

4003. PAS_chr1-1_0172_DSB_s_COPII_normal_ERGL1A_sec_Sec12p_Sar1p_Sec23p_Sec24p_Erv29p_Bet1p_Bos1p_complex Pre budding complex forming for soluble proteins
   H2O + GTP + PAS_chr1-1_0172_DSB → Phosphate + H+ + GDP + PAS_chr1-1_0172_DSB_COP_coated  (endoplasmic reticulum)

4004. PAS_chr1-1_0172_DSB_s_COPII_normal_ERGL1A_sec_Sec12p_Sar1p_Shl23p_Lst1p_Erv29p_Bet1p_Bos1p_complex Pre budding complex forming for soluble proteins
   H2O + GTP + PAS_chr1-1_0172_DSB → Phosphate + H+ + GDP + PAS_chr1-1_0172_DSB_COP_coated  (endoplasmic reticulum)

4005. PDI_reoxidation_ERO1
   Oxygen + PDI → H2O2 + PDI-ox  (endoplasmic reticulum)

4006. PDI_reoxidation_GSSG
   2 Reduced glutathione + PDI-ox → Oxidized glutathione + PDI  (endoplasmic reticulum)

4007. PAS_chr1-1_0447_DSB_PDI_II_PDI1_ERV2_Ero1p_complex Formation of folding complex with Kar2ATP and disulfide bond formation
   PDI-ox + PAS_chr1-1_0447_Kar2ATPcplx → PDI + PAS_chr1-1_0447_DSB  (endoplasmic reticulum)

4008. PAS_chr1-1_0447_DSB_OG_EROG_Pmt2p_Pmt5p_Pmt1p_Pmt6p_Pmt4p_complex ER O-glycosylation
   2 Dolichyl phosphate D-mannose + PAS_chr1-1_0447_DSB → 2 Dolichyl phosphate + PAS_chr1-1_0447_DSB_OG_M1  (endoplasmic reticulum)

4009. PAS_chr2-1_0103_DSB_PDI_II_PDI1_ERV2_Ero1p_complex Formation of folding complex with Kar2ATP and disulfide bond formation
   4 PDI-ox + PAS_chr2-1_0103_Kar2ATPcplx → 4 PDI + PAS_chr2-1_0103_DSB  (endoplasmic reticulum)

4010. PAS_chr2-1_0753_DSB_PDI_II_PDI1_ERV2_Ero1p_complex Formation of folding complex with Kar2ATP and disulfide bond formation
   PDI-ox + PAS_chr2-1_0753_Kar2ATPcplx → PDI + PAS_chr2-1_0753_DSB  (endoplasmic reticulum)

4011. PAS_chr2-1_0753_DSB_ERNG_NG_OSTC_complex ER N-glycosylation
   2 (Glc)3(GlcNAc)2(Man)9(PP-Dol)1 + PAS_chr2-1_0753_DSB → 2 Dolichyl phosphate + PAS_chr2-1_0753_DSB_G3M9  (endoplasmic reticulum)

4012. PAS_chr2-1_0753_DSB_ERNG_FLI_NG_Cwh41p_complex ER Glycan trimming I
   2 H2O + PAS_chr2-1_0753_DSB_G3M9 → 2 D-Glucose + PAS_chr2-1_0753_DSB_G2M9  (endoplasmic reticulum)

4013. PAS_chr2-1_0753_DSB_ERNG_FLII_NG_Rot2p_complex ER Glycan trimming II
   2 H2O + PAS_chr2-1_0753_DSB_G2M9 → 2 D-Glucose + PAS_chr2-1_0753_DSB_G1M9  (endoplasmic reticulum)

4014. PAS_chr2-1_0753_DSB_ERNG_FLIII_NG_Rot2p_complex ER Glycan trimming III
   2 H2O + PAS_chr2-1_0753_DSB_G1M9 → 2 D-Glucose + PAS_chr2-1_0753_DSB_M9  (endoplasmic reticulum)

4015. PAS_chr2-1_0753_DSB_ERNG_FLIV_NG_Mns1p_complex ER demanosylation I
   2 H2O + PAS_chr2-1_0753_DSB_M9 → 2 D-Mannose + PAS_chr2-1_0753_DSB_M8  (endoplasmic reticulum)

4016. PAS_chr2-1_0753_DSB_M8_COPII_TransM_ERGL1B_sec_Sec12p_Sar1p_Sec23p_Sec24p_Bet1p_Bos1p_complex Pre budding complex forming for soluble proteins
   H2O + GTP + PAS_chr2-1_0753_DSB_M8 → Phosphate + H+ + GDP + PAS_chr2-1_0753_DSB_M8_COP_coated  (endoplasmic reticulum)

4017. PAS_chr2-1_0753_DSB_M8_COPII_TransM_ERGL1B_sec_Sec12p_Sar1p_Shl23p_Lst1p_Bet1p_Bos1p_complex Pre budding complex forming for soluble proteins
   H2O + GTP + PAS_chr2-1_0753_DSB_M8 → Phosphate + H+ + GDP + PAS_chr2-1_0753_DSB_M8_COP_coated  (endoplasmic reticulum)

4018. PAS chr2-1 0753 DSB M9 ERAD misfold sec Kar2p complex
   13 ATP + 13 H2O + PAS_chr2-1_0753_DSB_M9 → 13 ADP + 13 Phosphate + 13 H+ + PAS_chr2-1_0753_DSB_M9_misf  (endoplasmic reticulum)

4019. PAS chr2-1 0753 DSB M9 ERAD2A sec Pdi1p complex
   2 Reduced glutathione + PAS_chr2-1_0753_DSB_M9_misf → 2 H+ + Oxidized glutathione + PAS_chr2-1_0753_DSB_M9_misf_G1  (endoplasmic reticulum)

4020. PAS_chr2-1_0753_DSB_M9_ER demanosylation_s_ERAD3A_sec_Mns1p_complex
   2 H2O + PAS_chr2-1_0753_DSB_M9_misf_G1 → 2 D-Mannose + PAS_chr2-1_0753_DSB_M9_misf_G2  (endoplasmic reticulum)

4021. PAS_chr2-1_0753_DSB_M9_ERNG_FL_NG_Htm1p_Pdi1P complex ER demanosylation
   2 H2O + PAS_chr2-1_0753_DSB_M9_misf_G2 → 2 D-Mannose + PAS_chr2-1_0753_DSB_M9_misf_G3  (endoplasmic reticulum)

4022. PAS chr2-1 0753 DSB M9 GPImisfoldII
   PAS_chr2-1_0753_DSB_M9_misf_G3 → PAS_chr2-1_0753_DSB_M9_misf_G4  (endoplasmic reticulum)